One subsystem of Clostridium sporogenes ATCC 15579 (maitevs/proyecto_redes), a genome-scale metabolic model of Clostridium sporogenes ATCC 15579: 11 reactions and 6 genes.
The model file names no subsystems; reactions are grouped by the subsystem or pathway that their identifiers have in BiGG, VMH, KEGG or MetaCyc, so a group may be only a fragment of its pathway.

reaction | equation | compartment | EC | gene rule | PMID
ITPcytidine 5-phosphotransferase | Cytidine + ITP(3-) -> CMP + H+ + IDP(3-) | cytosol | - | 6666666.58973.peg.3115 | -
ATP:dUMP Phosphotransferase | ATP-energy + DUMP <-> ADP + DUDP | cytosol | - | 6666666.58973.peg.2496 | -
Adenylate kinase (dUTP) | AMP + DUTP <-> ADP + DUDP | cytosol | - | 471871.7.85_17.peg | -
ATP:AMP Phosphotransferase Ec:2.7.4.11 | ATP-energy + DAMP(2-) <-> ADP + DADP | cytosol | - | 6666666.58973.peg.91 | -
Adenylate kinase (dATP) | AMP + DATP <-> ADP + DADP | cytosol | - | 471871.7.85_17.peg | -
UTPcytidine 5-phosphotransferase | Cytidine + UTP -> CMP + H+ + UDP | cytosol | - | 6666666.58973.peg.722 or 6666666.58973.peg.2378 | -
Uridine triphosphate:AMP phosphotransferase | AMP + UTP <-> ADP + UDP | cytosol | - | 471871.7.85_17.peg | -
Adenylate kinase (dTTP) | AMP + DTTP <-> ADP + DTDP | cytosol | - | 471871.7.85_17.peg | -
Adenylate kinase (CTP) | AMP + CTP <-> ADP + CDP | cytosol | - | 471871.7.85_17.peg | -
Adenylate kinase (dCTP) | AMP + DCTP <-> ADP + DCDP | cytosol | - | 471871.7.85_17.peg | -
Adenylate kinase (dGTP) | AMP + DGTP <-> ADP + DGDP | cytosol | - | 471871.7.85_17.peg | -

Subsystem: Nucleotide interconversion